Model Exported from COBRA Toolbox (emilpaulitz/PCM): MetaCyc:glycolysis I (from glucose 6-phosphate)
Organism: an organism or community that the file does not name
30 reactions and 18 genes.

- Adenosine 5-diphosphate + Phosphoenolpyruvate + H+, proton -> Adenosine 5-triphosphate + Pyruvate in the chloroplast. Pyr kinase (EC 2.7.1.40), encoded by ATAre_2_1G38810 and ATAre_2_3G32100.
- H2O, water + Adenosine 5-triphosphate + Pyruvate -> Adenosine 5-monophosphate + Orthophosphate + Phosphoenolpyruvate + 2 H+, proton in the chloroplast. ATP:pyruvate,water phosphotransferase, no gene assigned. Evidence and GPR from Uniprot or BRENDA
- Adenosine 5-diphosphate + Phosphoenolpyruvate + H+, proton -> Adenosine 5-triphosphate + Pyruvate in the chloroplast. Pyr kinase (EC 2.7.1.40), encoded by ATAre_2_3G32100 and ATAre_2_5G51240.
- Adenosine 5-triphosphate + H+, proton + D-Fructose 6-phosphate -> Adenosine 5-diphosphate + Fructose 1,6-bisphosphate in the chloroplast. ATP:D-fructose-6-phosphate 1-phosphotransferase (EC 2.7.1.11), encoded by ATAre_2_2G22150.
- Adenosine 5-diphosphate + 3-Phospho-D-glyceroyl phosphate -> Adenosine 5-triphosphate + 3-Phosphoglycerate in the chloroplast. ATP:3-phospho-D-glycerate 1-phosphotransferase (reversible) (EC 2.7.2.3), encoded by ATAre_2_1G50420.
- Adenosine 5-triphosphate + H+, proton + D-Fructose 6-phosphate -> Adenosine 5-diphosphate + Fructose 1,6-bisphosphate in the chloroplast. ATP:D-fructose-6-phosphate 1-phosphotransferase (EC 2.7.1.11), encoded by ATAre_2_5G59710.
- Adenosine 5-diphosphate + 3-Phospho-D-glyceroyl phosphate -> Adenosine 5-triphosphate + 3-Phosphoglycerate in the chloroplast. ATP:3-phospho-D-glycerate 1-phosphotransferase (reversible) (EC 2.7.2.3), encoded by ATAre_2_3G21550.
- Adenosine 5-triphosphate + 3-Phosphoglycerate -> Adenosine 5-diphosphate + 3-Phospho-D-glyceroyl phosphate in the chloroplast. ATP:3-phospho-D-glycerate 1-phosphotransferase (EC 2.7.2.3), encoded by ATAre_2_1G50420.
- NADH + H+, proton + 3-Phospho-D-glyceroyl phosphate -> Orthophosphate + Glyceraldehyde 3-phosphate + NAD+ in the chloroplast. D-glyceraldehyde-3-phosphate:NAD+ oxidoreductase (phosphorylating) (reversible) (EC 1.2.1.12), encoded by ATAre_2_1G24940.
- Glyceraldehyde 3-phosphate -> glycerone phosphate in the chloroplast. D-glyceraldehyde-3-phosphate aldose-ketose-isomerase (EC 5.3.1.1), encoded by ATAre_2_2G21030.
- glycerone phosphate -> Glyceraldehyde 3-phosphate in the chloroplast. D-glyceraldehyde-3-phosphate aldose-ketose-isomerase (reversible) (EC 5.3.1.1), encoded by ATAre_2_2G21030.
- Orthophosphate + Glyceraldehyde 3-phosphate + NAD+ -> NADH + H+, proton + 3-Phospho-D-glyceroyl phosphate in the chloroplast. D-glyceraldehyde-3-phosphate:NAD+ oxidoreductase (phosphorylating) (EC 1.2.1.12), encoded by ATAre_2_1G24940.
- NADH + H+, proton + 3-Phospho-D-glyceroyl phosphate -> Orthophosphate + Glyceraldehyde 3-phosphate + NAD+ in the chloroplast. D-glyceraldehyde-3-phosphate:NAD+ oxidoreductase (phosphorylating) (reversible) (EC 1.2.1.12), encoded by ATAre_2_1G71160.
- Orthophosphate + Glyceraldehyde 3-phosphate + NAD+ -> NADH + H+, proton + 3-Phospho-D-glyceroyl phosphate in the chloroplast. D-glyceraldehyde-3-phosphate:NAD+ oxidoreductase (phosphorylating) (EC 1.2.1.12), encoded by ATAre_2_1G71160.
- 4 H+, proton + glycerone phosphate + Glyceraldehyde 3-phosphate -> Fructose 1,6-bisphosphate in the chloroplast. D-fructose-1,6-bisphosphate D-glyceraldehyde-3-phosphate-lyase (glycerone-phosphate-forming) (reversible) (EC 4.1.2.13), encoded by ATAre_2_2G10140.
- H2O, water + Fructose 1,6-bisphosphate -> Orthophosphate + 2 H+, proton + D-Fructose 6-phosphate in the chloroplast. D-Fructose-1,6-bisphosphate 1-phosphohydrolase (EC 3.1.3.11), encoded by ATAre_2_3G49240.
- 4 H+, proton + glycerone phosphate + Glyceraldehyde 3-phosphate -> Fructose 1,6-bisphosphate in the chloroplast. D-fructose-1,6-bisphosphate D-glyceraldehyde-3-phosphate-lyase (glycerone-phosphate-forming) (reversible) (EC 4.1.2.13), encoded by ATAre_2_2G21200.
- Fructose 1,6-bisphosphate -> 4 H+, proton + glycerone phosphate + Glyceraldehyde 3-phosphate in the chloroplast. D-fructose-1,6-bisphosphate D-glyceraldehyde-3-phosphate-lyase (glycerone-phosphate-forming) (EC 4.1.2.13), encoded by ATAre_2_2G10140.
- 4 H+, proton + glycerone phosphate + Glyceraldehyde 3-phosphate -> Fructose 1,6-bisphosphate in the chloroplast. D-fructose-1,6-bisphosphate D-glyceraldehyde-3-phosphate-lyase (glycerone-phosphate-forming) (reversible) (EC 4.1.2.13), encoded by ATAre_2_4G45800.
- Fructose 1,6-bisphosphate -> 4 H+, proton + glycerone phosphate + Glyceraldehyde 3-phosphate in the chloroplast. D-fructose-1,6-bisphosphate D-glyceraldehyde-3-phosphate-lyase (glycerone-phosphate-forming) (EC 4.1.2.13), encoded by ATAre_2_2G21200.
- Fructose 1,6-bisphosphate -> 4 H+, proton + glycerone phosphate + Glyceraldehyde 3-phosphate in the chloroplast. D-fructose-1,6-bisphosphate D-glyceraldehyde-3-phosphate-lyase (glycerone-phosphate-forming) (EC 4.1.2.13), encoded by ATAre_2_4G45800.
- D-Fructose 6-phosphate -> alpha-D-Glucose 6-phosphate in the chloroplast. alpha-D-Glucose 6-phosphate ketol-isomerase (reversible) (EC 5.3.1.9), encoded by ATAre_2_4G31440.
- alpha-D-Glucose 6-phosphate -> D-Fructose 6-phosphate in the chloroplast. alpha-D-Glucose 6-phosphate ketol-isomerase (EC 5.3.1.9), encoded by ATAre_2_4G31440.
- Adenosine 5-triphosphate + 3-Phosphoglycerate -> Adenosine 5-diphosphate + 3-Phospho-D-glyceroyl phosphate in the chloroplast. ATP:3-phospho-D-glycerate 1-phosphotransferase (EC 2.7.2.3), encoded by ATAre_2_3G21550.
- 3-Phosphoglycerate -> 2-Phosphoglycerate in the chloroplast. D-phosphoglycerate 2,3-phosphomutase (reversible) (EC 5.4.2.11), encoded by ATAre_2_1G30400.
- 2-Phosphoglycerate -> H2O, water + Phosphoenolpyruvate in the chloroplast. 2-phospho-D-glycerate hydro-lyase (phosphoenolpyruvate-forming) (EC 4.2.1.11), encoded by ATAre_2_1G65870.
- H2O, water + Phosphoenolpyruvate -> 2-Phosphoglycerate in the chloroplast. 2-phospho-D-glycerate hydro-lyase (phosphoenolpyruvate-forming) (reversible) (EC 4.2.1.11), encoded by ATAre_2_1G65870.
- 2-Phosphoglycerate -> 3-Phosphoglycerate in the chloroplast. D-phosphoglycerate 2,3-phosphomutase (EC 5.4.2.11), encoded by ATAre_2_1G30400.
- 3-Phosphoglycerate -> 2-Phosphoglycerate in the chloroplast. D-phosphoglycerate 2,3-phosphomutase (reversible) (EC 5.4.2.11), encoded by ATAre_2_1G69730.
- 2-Phosphoglycerate -> 3-Phosphoglycerate in the chloroplast. D-phosphoglycerate 2,3-phosphomutase (EC 5.4.2.11), encoded by ATAre_2_1G69730.